A KEGG organism pathway
Organism: Pseudomonas aeruginosa LES431 (Prokaryotes > Bacteria > other Gammaproteobacteria > Pseudomonas)
The steps and any description are KEGG's general ones. This genome's genes are matched to them by orthology.

Reaction sequence 1
(1) Sulfate => Adenylyl sulfate. ATP + Sulfate <=> Diphosphate + Adenylyl sulfate (R00529, EC 2.7.7.4). Catalysed by bifunctional enzyme CysN/CysC: T223_24625; sulfate adenylyltransferase subunit 2: T223_24630.
(2) Adenylyl sulfate => 3'-Phosphoadenylyl sulfate. ATP + Adenylyl sulfate <=> ADP + 3'-Phosphoadenylyl sulfate (R00509, EC 2.7.1.25). Catalysed by bifunctional enzyme CysN/CysC: T223_24625.
(3) 3'-Phosphoadenylyl sulfate => Sulfite. Thioredoxin + 3'-Phosphoadenylyl sulfate <=> Thioredoxin disulfide + Sulfite + Adenosine 3',5'-bisphosphate (R02021, EC 1.8.4.8). Catalysed by phosphoadenosine phosphosulfate reductase: T223_18270.
(4) Sulfite => Hydrogen sulfide. Hydrogen sulfide + 3 NADP+ + 3 H2O <=> Sulfite + 3 NADPH + 3 H+ (R00858, EC 1.8.1.2). Catalysed by sulfite reductase (NADPH) flavoprotein alpha-component: T223_24980; sulfite reductase (NADPH) hemoprotein beta-component: T223_04105, T223_17825.

Further reactions
* Hydrogen sulfide => L-Cysteine. O-Acetyl-L-serine + Hydrogen sulfide <=> L-Cysteine + Acetate (R00897, EC 2.5.1.47). Catalysed by cysteine synthase: T223_12195.

This pathway is Sulfur cycle - Pseudomonas aeruginosa LES431.
KEGG pathway pael01320
Class: Pathway map

Sulfur is one of the six most common chemical elements CHNOPS that constitute living organisms. This map shows a biogeochemical cycle of sulfur compounds and how different microorganisms are responsible for chemical transformations under different environments including atmospheric, hydrospheric and lithospheric environments. Details of chemical reactions and responsible enzymes are shown in map00920 for Sulfur metabolism. Here chemical transformations are represented by KEGG modules, including sulfur reduction from elemental sulfur to hydrogen sulfide by sulfur-reducing bacteria and archaea, sulfide oxidation from hydrogen sulfide to elemental sulfur by sulfur-oxidizing phototrophs, sulfur oxidataion from thiosulfate to sulfate by sulfur-oxidizing chemotrophs, dissimilatory sulfate reduction by sulfate-reducing bacteria and archaea, and assimilatory sulfate reduction by both prokaryotes and eukaryotes excluding animals.

Modules complete in this genome
* Cysteine biosynthesis, serine => cysteine (M00021)
* Assimilatory sulfate reduction, sulfate => H2S (M00176)
